Carnitine shuttle in Pseudomonas aeruginosa PAO1
Subsystem of reference_database_900 (csiro/PLUM), a genome-scale metabolic model of Pseudomonas aeruginosa PAO1. It holds 6 reactions.
The model file names no subsystems; reactions are grouped by the subsystem or pathway that their identifiers have in BiGG, VMH, KEGG or MetaCyc, so a group may be only a fragment of its pathway.

1. Transport into the mitochondria (carnitine)
   Linoleyl carnitine [cytosol] -> Linoleyl carnitine [mitochondrion]

2. Carnitine transferase
   Nervonyl carnitine + CoA -> Nervonyl coenzyme A + L-Carnitine  (mitochondrion)

3. Carnitine O-palmitoyltransferase
   Tetracosapentaenoyl coenzyme A, n-3 + L-Carnitine -> Tetracosapentaenoyl carnitine + CoA  (cytosol)

4. Carnitine transferase
   Tetracosatetraenoyl carnitine + CoA -> Tetracosatetraenoyl coenzyme A + L-Carnitine  (mitochondrion)

5. C226 transport into the mitochondria
   Cervonyl carnitine + CoA -> Cervonyl coenzyme A + L-Carnitine  (mitochondrion)

6. C181 transport into the mitochondria
   Octadecenoyl carnitine [cytosol] -> Octadecenoyl carnitine [mitochondrion]